AGORA2 Escherichia coli 94 0618: Methionine and cysteine metabolism
Organism: Escherichia coli 94 0618
30 reactions and 39 genes.

- L-homoserine + Succinyl-CoA => CoA + O-Succinyl-L-homoserine in the cytosol. homoserine O-succinyltransferase (EC 2.3.1.46), encoded by 1005405.3.4902.peg. MetaNetX MNXR3051.
- L-cysteine + O-Succinyl-L-homoserine <=> L-cystathionine + H+ + Succinate in the cytosol. O-succinylhomoserine lyase reversible (EC 4.2.99.9), encoded by BD84_RS02265 or WP_001301705.1. MetaNetX MNXR15065.
- L-cystathionine + H2O => L-homocysteine + Ammonium + Pyruvate in the cytosol. cystathionine b-lyase (EC 4.4.1.8), encoded by BD84_RS07060 or WP_001302355.1. MetaNetX MNXR93712.
- S-Adenosyl-L-homocysteine + H2O <=> Adenosine + L-homocysteine in the cytosol. Adenosylhomocysteinase (EC 3.3.1.1), encoded by WP_000891621.1. MetaNetX MNXR578.
- L-homocysteine + L-serine => L-cystathionine + H2O in the cytosol. Cystathionine Beta-Synthase (EC 4.2.1.22), encoded by 1005405.3.3171_5.peg or 1005405.3.3177_7.peg. Rhea 10115; KEGG R01290; MetaNetX MNXR97019.
- 5-Methyltetrahydrofolate + L-homocysteine => H+ + L-methionine + 5,6,7,8-Tetrahydrofolate in the cytosol. Methionine Synthase (EC 2.1.1.13), encoded by 1005405.3.4908.peg. Rhea 11175; KEGG R00946; MetaNetX MNXR101481.
- ATP + H2O + L-methionine => S-Adenosyl-L-methionine + phosphate + Diphosphate in the cytosol. Methionine Adenosyltransferase (EC 2.5.1.6), encoded by BD84_RS07395. Rhea 21083; KEGG R00177; MetaNetX MNXR101407.
- 5 Methyltetrahydropteroyltri L glutamate + S-Adenosyl-L-homocysteine + H+ <=> S-Adenosyl-L-methionine + Tetrahydropteroyltri L glutamate in the cytosol. Methyltransferase (EC 2.1.1.-), encoded by WP_000153902.1 or BD84_RS02820. MetaNetX MNXR29256.
- S-Adenosyl-L-methionine + (S)-Coclaurine <=> S-Adenosyl-L-homocysteine + H+ + (S)-N-Methylcoclaurine in the cytosol. S-adenosyl-L-methionine:(S)-coclaurine-N-methyltransferase, encoded by BD84_RS15050 or WP_001286577.1.
- S-Adenosyl-L-homocysteine + H2O <=> Adenine + S-Ribosyl-L-homocysteine in the cytosol. S-adenosylhomocysteine nucleosidase reversible (EC 3.2.2.9), encoded by BD84_RS23510 and BD84_RS23510. MetaNetX MNXR579.
- S-Ribosyl-L-homocysteine => 4,5-dihydroxy-2,3-pentanedione + L-homocysteine in the cytosol. S-ribosylhomocysteine cleavage enzyme (EC 4.4.1.21), encoded by WP_001130215.1 or BD84_RS08690. MetaNetX MNXR4623.
- 5 Methyltetrahydropteroyltri L glutamate + L-homocysteine => L-methionine + Tetrahydropteroyltri L glutamate in the cytosol. 5 methyltetrahydropteroyltriglutamate homocysteine S methyltransferase (EC 2.1.1.14), encoded by 1005405.3.4712_18.peg. MetaNetX MNXR7613.
- H2O + L-methionine => 2-Oxobutanoate + Methanethiol + Ammonium in the cytosol. methionine g lyase (EC 4.4.1.11), encoded by BD84_RS12775. MetaNetX MNXR83302.
- H2O + O-Succinyl-L-homoserine <=> 2-Oxobutanoate + H+ + Ammonium + Succinate in the cytosol. O-succinylhomoserine lyase (elimination), reversible (EC 4.2.99.9), encoded by BD84_RS02265 or WP_001301705.1. MetaNetX MNXR84197.
- L-methionine <=> 2-Aminobut-2-enoate + Methanethiol in the cytosol. L-methionine methanethiol-lyase, encoded by BD84_RS12775.
- L-Methionine Sulfoxide + Reduced thioredoxin <=> H2O + L-methionine + Oxidized thioredoxin in the cytosol. L-methionine-S-oxide reductase, reversible (EC 1.8.4.13, 1.8.4.14), encoded by BD84_RS00865. MetaNetX MNXR83306.
- O-Acetyl-L-serine + Reduced thioredoxin + thiosulfate(2-) <=> Acetate + L-cysteine + H+ + Sulfite + Oxidized thioredoxin in the cytosol. cysteine synthase (Thiosulfate) (EC 2.5.1.47), encoded by BD84_RS09870. MetaNetX MNXR82091.
- L-cysteine + H2O => Hydrogen sulfide + Ammonium + Pyruvate in the cytosol. Cysteine Desulfhydrase (EC 4.4.1.1), encoded by WP_001302355.1 or BD84_RS07060. MetaNetX MNXR82085.
- O-Acetyl-L-serine + Hydrogen sulfide => Acetate + L-cysteine + H+ in the cytosol. cysteine synthase (EC 2.5.1.47), encoded by 1005405.3.3171_5.peg or 1005405.3.3177_7.peg. MetaNetX MNXR30965.
- 2-Oxoglutarate + L-cysteine <=> L-glutamate + 3-mercaptopyruvate in the cytosol. Cysteine Transaminase (EC 2.6.1.1, 2.6.1.3), encoded by WP_000612040.1. KEGG R00896; MetaNetX MNXR96990.
- 2-keto-4-methylthiobutyrate + L-glutamate => 2-Oxoglutarate + L-methionine in the cytosol. 2-keto-4-methylthiobutyrate transamination (EC 2.6.1.5, 2.6.1.57), encoded by BD84_RS21210. KEGG R07396; MetaNetX MNXR95923.
- 3-mercaptopyruvate + Sulfite => Pyruvate + thiosulfate(2-) in the cytosol. 3-Mercaptopyruvate:Cyanide Sulfurtransferase (EC 2.8.1.2), encoded by WP_000951221.1 or BD84_RS20155. Rhea 21743; KEGG R03105.
- 3-Sulfolactate <=> H+ + Pyruvate + Sulfite in the cytosol. 3-sulfolactate bisulfite-lyase, encoded by WP_001237796.1 or BD84_RS14210.
- 3-Mercaptolactate + NAD+ <=> H+ + 3-mercaptopyruvate + NADH in the cytosol. 3-Mercaptolactate:NAD+ Oxidoreductase (EC 1.1.1.27), encoded by BD84_RS04115. MetaNetX MNXR69411.
- hydrogen cyanide + 3-mercaptopyruvate => H+ + Pyruvate + thiocyanate in the cytosol. 3-Mercaptopyruvate Sulfurtransferase (EC 2.8.1.2), encoded by WP_000951221.1 or BD84_RS20155. KEGG R03106; MetaNetX MNXR101422.
- O-Acetyl-L-homoserine + L-cysteine => Acetate + L-cystathionine + H+ in the cytosol. O-Acetyl-L-homoserine succinate-lyase (adding cysteine) (EC 2.5.1.48), encoded by 1005405.3.4835.peg. MetaNetX MNXR79604.
- 3 S-Adenosyl-L-methionine <=> 3 5-Methylthioadenosine + 4 H+ + Nicotianamine in the cytosol. S-adenosyl-L-methionine:S-adenosyl-L-methionine 3-amino-3-carboxypropyltransferase, encoded by BD84_RS09870.
- Phosphoadenosine phosphosulfate + Reduced thioredoxin => 2 H+ + adenosine 3,5-bismonophosphate(4-) + Sulfite + Oxidized thioredoxin in the cytosol. RE3009C, encoded by (unknown gene and BD84_RS08335) or (WP_000534648.1 or WP_000526515.1 or WP_000213028.1). MetaNetX MNXR83571.
- Acetyl-CoA + L-serine => O-Acetyl-L-serine + CoA in the cytosol. Serine acetyltransferase (EC 2.3.1.30), encoded by 1005405.3.2528_1.peg or 1005405.3.4440_1.peg or 1005405.3.493_4.peg. MetaNetX MNXR4808.
- L-serine => Ammonium + Pyruvate in the cytosol. L-Serine Ammonia-Lyase Ec:4.3.1.17, encoded by WP_000624305.1 or ((BD84_RS13400 or BD84_RS08155) and (BD84_RS08155 or BD84_RS13400)). MetaNetX MNXR84190.